ST32123_grampos_2022gapclosed (jeremymchacon/comets_protocols): Amino Acid Metabolism
Organism: an organism or community that the file does not name
3 reactions and 6 genes.
The model file names no subsystems; reactions are grouped by the subsystem or pathway that their identifiers have in BiGG, VMH, KEGG or MetaCyc, so a group may be only a fragment of its pathway.

1. L-alanine dehydrogenase (ALAD_L), EC 1.4.1.1
   L-Alanine + H2O + NAD+ => H+ + NADH + Ammonium + Pyruvate  (cytosol)
   Genes: ST2782288628

2. Pyridoxal-5-phosphate synthase (PLPS)
   Glyceraldehyde 3-phosphate + L-Glutamine + Alpha-D-Ribose 5-phosphate => L-Glutamate + H+ + 3 H2O + Phosphate + Pyridoxal 5'-phosphate  (cytosol)
   Genes: G_ST2782288342 or (G_ST2782288341 and ST2782288342)

3. Ornithine transacetylase (ORNTAC), EC 2.3.1.35
   N2-Acetyl-L-ornithine + L-Glutamate <=> N-Acetyl-L-glutamate + Ornithine  (cytosol)
   Genes: G_ST2782288410 or ST2782291900